One subsystem of Path2Models BMID000000141309, a genome-scale metabolic model of Escherichia coli O157:H7 str. Sakai: 1 reaction and 1 gene.
The model assigns no subsystems; reactions are grouped by the KEGG pathway of their KEGG reaction, so a group may be only a fragment of its pathway. Arrows are two-way because the pipeline did not curate directions.

- piceatannol <-> trans-resveratrol in the intracellular. R04257 (EC 1.14.-.-), encoded by ECs2511. KEGG R04257.

Subsystem: Stilbenoid, diarylheptanoid and gingerol biosynthesis